A KEGG organism pathway
Organism: Verticillium dahliae (Eukaryotes > Fungi > Ascomycetes > Sordariomycetes)
Derived from the reference map by orthology, which does not show that the pathway is active here.

Reaction sequence 1:
Step 1: Acetyl-[acyl-carrier protein] + Malonyl-[acyl-carrier protein] => Acetoacetyl-[acp]. Acetyl-[acyl-carrier protein] + Malonyl-[acyl-carrier protein] <=> Acetoacetyl-[acp] + CO2 + Acyl-carrier protein (R04355, EC 2.3.1.179, 2.3.1.86). Catalysed by fatty acid synthase subunit alpha, fungi type: VDAG_00632; 3-oxoacyl-[acyl-carrier-protein] synthase II: VDAG_06409.
Step 2: Acetoacetyl-[acp] => (3R)-3-Hydroxybutanoyl-[acyl-carrier protein]. (3R)-3-Hydroxybutanoyl-[acyl-carrier protein] + NADP+ <=> Acetoacetyl-[acp] + NADPH + H+ (R04533, EC 1.1.1.100, 2.3.1.86). Catalysed by 3-oxoacyl-[acyl-carrier protein] reductase: VDAG_00183, VDAG_01146, VDAG_03451, VDAG_07401, VDAG_07542; fatty acid synthase subunit alpha, fungi type: VDAG_00632.
Step 3: (3R)-3-Hydroxybutanoyl-[acyl-carrier protein] => But-2-enoyl-[acyl-carrier protein]. (3R)-3-Hydroxybutanoyl-[acyl-carrier protein] <=> But-2-enoyl-[acyl-carrier protein] + H2O (R04428, EC 2.3.1.86). Catalysed by fatty acid synthase subunit beta, fungi type: VDAG_00631.
Step 4: But-2-enoyl-[acyl-carrier protein] => Butyryl-[acp]. Butyryl-[acp] + NADP+ <=> But-2-enoyl-[acyl-carrier protein] + NADPH + H+ (R04430, EC 2.3.1.86, 1.3.1.-). Catalysed by fatty acid synthase subunit beta, fungi type: VDAG_00631; mitochondrial enoyl-[acyl-carrier protein] reductase / trans-2-enoyl-CoA reductase: VDAG_01873.
Step 5: Butyryl-[acp] + Malonyl-[acyl-carrier protein] => 3-Oxohexanoyl-[acp]. Butyryl-[acp] + Malonyl-[acyl-carrier protein] <=> 3-Oxohexanoyl-[acp] + CO2 + Acyl-carrier protein (R04952, EC 2.3.1.179, 2.3.1.86). Catalysed by fatty acid synthase subunit alpha, fungi type: VDAG_00632; 3-oxoacyl-[acyl-carrier-protein] synthase II: VDAG_06409.
Step 6: 3-Oxohexanoyl-[acp] => (3R)-3-Hydroxyhexanoyl-[acyl-carrier protein]. (3R)-3-Hydroxyhexanoyl-[acyl-carrier protein] + NADP+ <=> 3-Oxohexanoyl-[acp] + NADPH + H+ (R04953, EC 1.1.1.100, 2.3.1.86). Catalysed by 3-oxoacyl-[acyl-carrier protein] reductase: VDAG_00183, VDAG_01146, VDAG_03451, VDAG_07401, VDAG_07542; fatty acid synthase subunit alpha, fungi type: VDAG_00632.
Step 7: (3R)-3-Hydroxyhexanoyl-[acyl-carrier protein] => trans-Hex-2-enoyl-[acp]. (3R)-3-Hydroxyhexanoyl-[acyl-carrier protein] <=> trans-Hex-2-enoyl-[acp] + H2O (R04954, EC 2.3.1.86). Catalysed by fatty acid synthase subunit beta, fungi type: VDAG_00631.
Step 8: trans-Hex-2-enoyl-[acp] => Hexanoyl-[acp]. Hexanoyl-[acp] + NADP+ <=> trans-Hex-2-enoyl-[acp] + NADPH + H+ (R04956, EC 2.3.1.86, 1.3.1.-). Catalysed by fatty acid synthase subunit beta, fungi type: VDAG_00631; mitochondrial enoyl-[acyl-carrier protein] reductase / trans-2-enoyl-CoA reductase: VDAG_01873.
Step 9: Hexanoyl-[acp] + Malonyl-[acyl-carrier protein] => 3-Oxooctanoyl-[acp]. Hexanoyl-[acp] + Malonyl-[acyl-carrier protein] <=> 3-Oxooctanoyl-[acp] + CO2 + Acyl-carrier protein (R04957, EC 2.3.1.179, 2.3.1.86). Catalysed by fatty acid synthase subunit alpha, fungi type: VDAG_00632; 3-oxoacyl-[acyl-carrier-protein] synthase II: VDAG_06409.
Step 10: 3-Oxooctanoyl-[acp] => (3R)-3-Hydroxyoctanoyl-[acyl-carrier protein]. (3R)-3-Hydroxyoctanoyl-[acyl-carrier protein] + NADP+ <=> 3-Oxooctanoyl-[acp] + NADPH + H+ (R04536, EC 1.1.1.100, 2.3.1.86). Catalysed by 3-oxoacyl-[acyl-carrier protein] reductase: VDAG_00183, VDAG_01146, VDAG_03451, VDAG_07401, VDAG_07542; fatty acid synthase subunit alpha, fungi type: VDAG_00632.
Step 11: (3R)-3-Hydroxyoctanoyl-[acyl-carrier protein] => trans-Oct-2-enoyl-[acp]. (3R)-3-Hydroxyoctanoyl-[acyl-carrier protein] <=> trans-Oct-2-enoyl-[acp] + H2O (R04537, EC 2.3.1.86). Catalysed by fatty acid synthase subunit beta, fungi type: VDAG_00631.
Step 12: trans-Oct-2-enoyl-[acp] => Octanoyl-[acp]. Octanoyl-[acp] + NADP+ <=> trans-Oct-2-enoyl-[acp] + NADPH + H+ (R04959, EC 2.3.1.86, 1.3.1.-). Catalysed by fatty acid synthase subunit beta, fungi type: VDAG_00631; mitochondrial enoyl-[acyl-carrier protein] reductase / trans-2-enoyl-CoA reductase: VDAG_01873.
Step 13: Octanoyl-[acp] + Malonyl-[acyl-carrier protein] => 3-Oxodecanoyl-[acp]. Octanoyl-[acp] + Malonyl-[acyl-carrier protein] <=> 3-Oxodecanoyl-[acp] + CO2 + Acyl-carrier protein (R04960, EC 2.3.1.179, 2.3.1.86). Catalysed by fatty acid synthase subunit alpha, fungi type: VDAG_00632; 3-oxoacyl-[acyl-carrier-protein] synthase II: VDAG_06409.
Step 14: 3-Oxodecanoyl-[acp] => (3R)-3-Hydroxydecanoyl-[acyl-carrier protein]. (3R)-3-Hydroxydecanoyl-[acyl-carrier protein] + NADP+ <=> 3-Oxodecanoyl-[acp] + NADPH (R04534, EC 1.1.1.100, 2.3.1.86). Catalysed by 3-oxoacyl-[acyl-carrier protein] reductase: VDAG_00183, VDAG_01146, VDAG_03451, VDAG_07401, VDAG_07542; fatty acid synthase subunit alpha, fungi type: VDAG_00632.
Step 15: (3R)-3-Hydroxydecanoyl-[acyl-carrier protein] => trans-Dec-2-enoyl-[acp]. (3R)-3-Hydroxydecanoyl-[acyl-carrier protein] <=> trans-Dec-2-enoyl-[acp] + H2O (R04535, EC 2.3.1.86). Catalysed by fatty acid synthase subunit beta, fungi type: VDAG_00631.
Step 16: trans-Dec-2-enoyl-[acp] => Decanoyl-[acp]. Decanoyl-[acp] + NADP+ <=> trans-Dec-2-enoyl-[acp] + NADPH + H+ (R04962, EC 2.3.1.86, 1.3.1.-). Catalysed by fatty acid synthase subunit beta, fungi type: VDAG_00631; mitochondrial enoyl-[acyl-carrier protein] reductase / trans-2-enoyl-CoA reductase: VDAG_01873.
Step 17: Decanoyl-[acp] + Malonyl-[acyl-carrier protein] => 3-Oxododecanoyl-[acp]. Decanoyl-[acp] + Malonyl-[acyl-carrier protein] <=> 3-Oxododecanoyl-[acp] + CO2 + Acyl-carrier protein (R04963, EC 2.3.1.179, 2.3.1.86). Catalysed by fatty acid synthase subunit alpha, fungi type: VDAG_00632; 3-oxoacyl-[acyl-carrier-protein] synthase II: VDAG_06409.
Step 18: 3-Oxododecanoyl-[acp] => (3R)-3-Hydroxydodecanoyl-[acyl-carrier protein]. (3R)-3-Hydroxydodecanoyl-[acyl-carrier protein] + NADP+ <=> 3-Oxododecanoyl-[acp] + NADPH + H+ (R04964, EC 1.1.1.100, 2.3.1.86). Catalysed by 3-oxoacyl-[acyl-carrier protein] reductase: VDAG_00183, VDAG_01146, VDAG_03451, VDAG_07401, VDAG_07542; fatty acid synthase subunit alpha, fungi type: VDAG_00632.
Step 19: (3R)-3-Hydroxydodecanoyl-[acyl-carrier protein] => trans-Dodec-2-enoyl-[acp]. (3R)-3-Hydroxydodecanoyl-[acyl-carrier protein] <=> trans-Dodec-2-enoyl-[acp] + H2O (R04965, EC 2.3.1.86). Catalysed by fatty acid synthase subunit beta, fungi type: VDAG_00631.
Step 20: trans-Dodec-2-enoyl-[acp] => Dodecanoyl-[acyl-carrier protein]. Dodecanoyl-[acyl-carrier protein] + NADP+ <=> trans-Dodec-2-enoyl-[acp] + NADPH + H+ (R04725, EC 2.3.1.86, 1.3.1.-). Catalysed by fatty acid synthase subunit beta, fungi type: VDAG_00631; mitochondrial enoyl-[acyl-carrier protein] reductase / trans-2-enoyl-CoA reductase: VDAG_01873.
Step 21: Dodecanoyl-[acyl-carrier protein] + Malonyl-[acyl-carrier protein] => 3-Oxotetradecanoyl-[acp]. Dodecanoyl-[acyl-carrier protein] + Malonyl-[acyl-carrier protein] <=> 3-Oxotetradecanoyl-[acp] + CO2 + Acyl-carrier protein (R04726, EC 2.3.1.179, 2.3.1.86). Catalysed by fatty acid synthase subunit alpha, fungi type: VDAG_00632; 3-oxoacyl-[acyl-carrier-protein] synthase II: VDAG_06409.
Step 22: 3-Oxotetradecanoyl-[acp] => (3R)-3-Hydroxytetradecanoyl-[acyl-carrier protein]. (3R)-3-Hydroxytetradecanoyl-[acyl-carrier protein] + NADP+ <=> 3-Oxotetradecanoyl-[acp] + NADPH + H+ (R04566, EC 1.1.1.100, 2.3.1.86). Catalysed by 3-oxoacyl-[acyl-carrier protein] reductase: VDAG_00183, VDAG_01146, VDAG_03451, VDAG_07401, VDAG_07542; fatty acid synthase subunit alpha, fungi type: VDAG_00632.
Step 23: (3R)-3-Hydroxytetradecanoyl-[acyl-carrier protein] => trans-Tetradec-2-enoyl-[acp]. (3R)-3-Hydroxytetradecanoyl-[acyl-carrier protein] <=> trans-Tetradec-2-enoyl-[acp] + H2O (R04568, EC 2.3.1.86). Catalysed by fatty acid synthase subunit beta, fungi type: VDAG_00631.
Step 24: trans-Tetradec-2-enoyl-[acp] => Tetradecanoyl-[acp]. Tetradecanoyl-[acp] + NADP+ <=> trans-Tetradec-2-enoyl-[acp] + NADPH + H+ (R04967, EC 2.3.1.86, 1.3.1.-). Catalysed by fatty acid synthase subunit beta, fungi type: VDAG_00631; mitochondrial enoyl-[acyl-carrier protein] reductase / trans-2-enoyl-CoA reductase: VDAG_01873.
Step 25: Tetradecanoyl-[acp] + Malonyl-[acyl-carrier protein] => 3-Oxohexadecanoyl-[acp]. Tetradecanoyl-[acp] + Malonyl-[acyl-carrier protein] <=> 3-Oxohexadecanoyl-[acp] + CO2 + Acyl-carrier protein (R04968, EC 2.3.1.179, 2.3.1.86). Catalysed by fatty acid synthase subunit alpha, fungi type: VDAG_00632; 3-oxoacyl-[acyl-carrier-protein] synthase II: VDAG_06409.
Step 26: 3-Oxohexadecanoyl-[acp] => (3R)-3-Hydroxypalmitoyl-[acyl-carrier protein]. (3R)-3-Hydroxypalmitoyl-[acyl-carrier protein] + NADP+ <=> 3-Oxohexadecanoyl-[acp] + NADPH + H+ (R04543, EC 1.1.1.100, 2.3.1.86). Catalysed by 3-oxoacyl-[acyl-carrier protein] reductase: VDAG_00183, VDAG_01146, VDAG_03451, VDAG_07401, VDAG_07542; fatty acid synthase subunit alpha, fungi type: VDAG_00632.
Step 27: (3R)-3-Hydroxypalmitoyl-[acyl-carrier protein] => trans-Hexadec-2-enoyl-[acp]. (3R)-3-Hydroxypalmitoyl-[acyl-carrier protein] <=> trans-Hexadec-2-enoyl-[acp] + H2O (R04544, EC 2.3.1.86). Catalysed by fatty acid synthase subunit beta, fungi type: VDAG_00631.
Step 28: trans-Hexadec-2-enoyl-[acp] => Hexadecanoyl-[acp]. Hexadecanoyl-[acp] + NADP+ <=> trans-Hexadec-2-enoyl-[acp] + NADPH + H+ (R04970, EC 2.3.1.86, 1.3.1.-). Catalysed by fatty acid synthase subunit beta, fungi type: VDAG_00631; mitochondrial enoyl-[acyl-carrier protein] reductase / trans-2-enoyl-CoA reductase: VDAG_01873.

Reaction sequence 2:
Step 1: Acetyl-CoA => Malonyl-CoA. ATP + Acetyl-CoA + HCO3- <=> ADP + Orthophosphate + Malonyl-CoA (R00742, EC 6.4.1.2). Catalysed by acetyl-CoA carboxylase / biotin carboxylase 1: VDAG_03674.
Step 2: Malonyl-CoA => Malonyl-[acyl-carrier protein]. Malonyl-CoA + Acyl-carrier protein <=> CoA + Malonyl-[acyl-carrier protein] (R01626, EC 2.3.1.39, 2.3.1.86). Catalysed by [acyl-carrier-protein] S-malonyltransferase: VDAG_08542; fatty acid synthase subunit beta, fungi type: VDAG_00631.
Step 3: From the substrate of step 1: Acetyl-CoA => Acetyl-[acyl-carrier protein]. Acetyl-CoA + Acyl-carrier protein <=> CoA + Acetyl-[acyl-carrier protein] (R01624, EC 2.3.1.86). Catalysed by fatty acid synthase subunit beta, fungi type: VDAG_00631.
Step 4: Acetyl-[acyl-carrier protein] + Malonyl-[acyl-carrier protein] => Acetoacetyl-[acp]. Reaction R04355 (VDAG_00632, VDAG_06409), as in step 1 of reaction sequence 1.

Reaction sequence 3 (genes listed for only part of it):
Step 1: Palmitoyl-CoA => trans-Hexadec-2-enoyl-CoA. Palmitoyl-CoA + FAD <=> trans-Hexadec-2-enoyl-CoA + FADH2 (R01279, EC 1.3.8.7). Catalysed by acyl-CoA dehydrogenase: VDAG_01186, VDAG_03899, VDAG_08463.
Step 2: trans-Hexadec-2-enoyl-CoA <=> (S)-3-Hydroxyhexadecanoyl-CoA. (S)-3-Hydroxyhexadecanoyl-CoA <=> trans-Hexadec-2-enoyl-CoA + H2O (R04738, EC 4.2.1.17). Catalysed by enoyl-CoA hydratase: VDAG_02910, VDAG_03757, VDAG_07710.
Step 3: (S)-3-Hydroxyhexadecanoyl-CoA <=> 3-Oxopalmitoyl-CoA. Reaction R04737. No gene is listed for this step.
Step 4: 3-Oxopalmitoyl-CoA <=> Tetradecanoyl-CoA + Acetyl-CoA. Tetradecanoyl-CoA + Acetyl-CoA <=> CoA + 3-Oxopalmitoyl-CoA (R03991, EC 2.3.1.16). Catalysed by acetyl-CoA acyltransferase 1: VDAG_01631, VDAG_04957, VDAG_08146, VDAG_08250, VDAG_09090.
Step 5: Tetradecanoyl-CoA => trans-Tetradec-2-enoyl-CoA. Tetradecanoyl-CoA + FAD <=> trans-Tetradec-2-enoyl-CoA + FADH2 (R03990, EC 1.3.8.7). Catalysed by acyl-CoA dehydrogenase: VDAG_01186, VDAG_03899, VDAG_08463.
Step 6: trans-Tetradec-2-enoyl-CoA <=> (S)-3-Hydroxytetradecanoyl-CoA. (S)-3-Hydroxytetradecanoyl-CoA <=> trans-Tetradec-2-enoyl-CoA + H2O (R04740, EC 4.2.1.17). Catalysed by enoyl-CoA hydratase: VDAG_02910, VDAG_03757, VDAG_07710.
Step 7: (S)-3-Hydroxytetradecanoyl-CoA <=> 3-Oxotetradecanoyl-CoA. Reaction R04739. No gene is listed for this step.
Step 8: 3-Oxotetradecanoyl-CoA <=> Lauroyl-CoA + Acetyl-CoA. Lauroyl-CoA + Acetyl-CoA <=> CoA + 3-Oxotetradecanoyl-CoA (R03858, EC 2.3.1.16). Catalysed by acetyl-CoA acyltransferase 1: VDAG_01631, VDAG_04957, VDAG_08146, VDAG_08250, VDAG_09090.
Step 9: Lauroyl-CoA => 2-trans-Dodecenoyl-CoA. Lauroyl-CoA + FAD <=> 2-trans-Dodecenoyl-CoA + FADH2 (R03857, EC 1.3.8.7). Catalysed by acyl-CoA dehydrogenase: VDAG_01186, VDAG_03899, VDAG_08463.
Step 10: 2-trans-Dodecenoyl-CoA <=> (S)-3-Hydroxydodecanoyl-CoA. (S)-3-Hydroxydodecanoyl-CoA <=> 2-trans-Dodecenoyl-CoA + H2O (R04170, EC 4.2.1.17). Catalysed by enoyl-CoA hydratase: VDAG_02910, VDAG_03757, VDAG_07710.
Step 11: (S)-3-Hydroxydodecanoyl-CoA <=> 3-Oxododecanoyl-CoA. Reaction R04741. No gene is listed for this step.
Step 12: 3-Oxododecanoyl-CoA <=> Decanoyl-CoA + Acetyl-CoA. Decanoyl-CoA + Acetyl-CoA <=> CoA + 3-Oxododecanoyl-CoA (R04742, EC 2.3.1.16). Catalysed by acetyl-CoA acyltransferase 1: VDAG_01631, VDAG_04957, VDAG_08146, VDAG_08250, VDAG_09090.
Step 13: Decanoyl-CoA => trans-Dec-2-enoyl-CoA. Decanoyl-CoA + FAD <=> trans-Dec-2-enoyl-CoA + FADH2 (R04754, EC 1.3.8.7). Catalysed by acyl-CoA dehydrogenase: VDAG_01186, VDAG_03899, VDAG_08463.
Step 14: trans-Dec-2-enoyl-CoA <=> (S)-Hydroxydecanoyl-CoA. (S)-Hydroxydecanoyl-CoA <=> trans-Dec-2-enoyl-CoA + H2O (R04744, EC 4.2.1.17). Catalysed by enoyl-CoA hydratase: VDAG_02910, VDAG_03757, VDAG_07710.
Step 15: (S)-Hydroxydecanoyl-CoA <=> 3-Oxodecanoyl-CoA. Reaction R04743. No gene is listed for this step.
Step 16: 3-Oxodecanoyl-CoA <=> Octanoyl-CoA + Acetyl-CoA. Octanoyl-CoA + Acetyl-CoA <=> CoA + 3-Oxodecanoyl-CoA (R03778, EC 2.3.1.16). Catalysed by acetyl-CoA acyltransferase 1: VDAG_01631, VDAG_04957, VDAG_08146, VDAG_08250, VDAG_09090.
Step 17: Octanoyl-CoA => trans-Oct-2-enoyl-CoA. Octanoyl-CoA + FAD <=> trans-Oct-2-enoyl-CoA + FADH2 (R03777, EC 1.3.8.7). Catalysed by acyl-CoA dehydrogenase: VDAG_01186, VDAG_03899, VDAG_08463.
Step 18: trans-Oct-2-enoyl-CoA <=> (S)-3-Hydroxyoctanoyl-CoA. (S)-3-Hydroxyoctanoyl-CoA <=> trans-Oct-2-enoyl-CoA + H2O (R04746, EC 4.2.1.17). Catalysed by enoyl-CoA hydratase: VDAG_02910, VDAG_03757, VDAG_07710.
Step 19: (S)-3-Hydroxyoctanoyl-CoA <=> 3-Oxooctanoyl-CoA. Reaction R04745. No gene is listed for this step.
Step 20: 3-Oxooctanoyl-CoA <=> Hexanoyl-CoA + Acetyl-CoA. Hexanoyl-CoA + Acetyl-CoA <=> CoA + 3-Oxooctanoyl-CoA (R04747, EC 2.3.1.16). Catalysed by acetyl-CoA acyltransferase 1: VDAG_01631, VDAG_04957, VDAG_08146, VDAG_08250, VDAG_09090.
Step 21: Hexanoyl-CoA => trans-Hex-2-enoyl-CoA. Hexanoyl-CoA + FAD <=> trans-Hex-2-enoyl-CoA + FADH2 (R04751, EC 1.3.8.5, 1.3.8.7). Catalysed by acyl-CoA dehydrogenase: VDAG_01186, VDAG_03899, VDAG_08463; short-chain 2-methylacyl-CoA dehydrogenase: VDAG_09908.
Step 22: trans-Hex-2-enoyl-CoA <=> (S)-Hydroxyhexanoyl-CoA. (S)-Hydroxyhexanoyl-CoA <=> trans-Hex-2-enoyl-CoA + H2O (R04749, EC 4.2.1.17). Catalysed by enoyl-CoA hydratase: VDAG_02910, VDAG_03757, VDAG_07710.
Step 23: (S)-Hydroxyhexanoyl-CoA <=> 3-Oxohexanoyl-CoA. Reaction R04748. No gene is listed for this step.
Step 24: 3-Oxohexanoyl-CoA <=> Butanoyl-CoA + Acetyl-CoA. Acetyl-CoA + Butanoyl-CoA <=> CoA + 3-Oxohexanoyl-CoA (R01177, EC 2.3.1.16, 2.3.1.9). Catalysed by acetyl-CoA C-acetyltransferase: VDAG_00970, VDAG_09022; acetyl-CoA acyltransferase 1: VDAG_01631, VDAG_04957, VDAG_08146, VDAG_08250, VDAG_09090.
Step 25: Butanoyl-CoA <=> Crotonoyl-CoA. Butanoyl-CoA + FAD <=> FADH2 + Crotonoyl-CoA (R01175, EC 1.3.8.7). Catalysed by acyl-CoA dehydrogenase: VDAG_01186, VDAG_03899, VDAG_08463; short-chain 2-methylacyl-CoA dehydrogenase: VDAG_09908.
Step 26: Crotonoyl-CoA <=> (S)-3-Hydroxybutanoyl-CoA. (S)-3-Hydroxybutanoyl-CoA <=> Crotonoyl-CoA + H2O (R03026, EC 4.2.1.17). Catalysed by enoyl-CoA hydratase: VDAG_02910, VDAG_03757, VDAG_07710.
Step 27: (S)-3-Hydroxybutanoyl-CoA <=> Acetoacetyl-CoA. Reaction R01975. No gene is listed for this step.
Step 28: Acetoacetyl-CoA <=> Acetyl-CoA. 2 Acetyl-CoA <=> CoA + Acetoacetyl-CoA (R00238, EC 2.3.1.16, 2.3.1.9). Catalysed by acetyl-CoA C-acetyltransferase: VDAG_00970, VDAG_09022; acetyl-CoA acyltransferase 1: VDAG_01631, VDAG_04957, VDAG_08146, VDAG_08250, VDAG_09090.

Further reactions:
trans-Hex-2-enoyl-CoA => Hexanoyl-CoA. trans-Hex-2-enoyl-CoA + NADPH + H+ <=> Hexanoyl-CoA + NADP+ (R06985, EC 1.3.1.38). Catalysed by mitochondrial enoyl-[acyl-carrier protein] reductase / trans-2-enoyl-CoA reductase: VDAG_01873.
trans-Oct-2-enoyl-CoA => Octanoyl-CoA. Octanoyl-CoA + NADP+ <=> trans-Oct-2-enoyl-CoA + NADPH + H+ (R03776, EC 1.3.1.38). Catalysed by mitochondrial enoyl-[acyl-carrier protein] reductase / trans-2-enoyl-CoA reductase: VDAG_01873.
trans-Dec-2-enoyl-CoA => Decanoyl-CoA. Decanoyl-CoA + NADP+ <=> trans-Dec-2-enoyl-CoA + NADPH + H+ (R04753, EC 1.3.1.38). Catalysed by mitochondrial enoyl-[acyl-carrier protein] reductase / trans-2-enoyl-CoA reductase: VDAG_01873.
2-trans-Dodecenoyl-CoA => Lauroyl-CoA. Lauroyl-CoA + NADP+ <=> 2-trans-Dodecenoyl-CoA + NADPH + H+ (R03856, EC 1.3.1.38). Catalysed by mitochondrial enoyl-[acyl-carrier protein] reductase / trans-2-enoyl-CoA reductase: VDAG_01873.
trans-Tetradec-2-enoyl-CoA => Tetradecanoyl-CoA. Tetradecanoyl-CoA + NADP+ <=> trans-Tetradec-2-enoyl-CoA + NADPH + H+ (R03989, EC 1.3.1.38). Catalysed by mitochondrial enoyl-[acyl-carrier protein] reductase / trans-2-enoyl-CoA reductase: VDAG_01873.
trans-Hexadec-2-enoyl-CoA => Palmitoyl-CoA. Palmitoyl-CoA + NADP+ <=> trans-Hexadec-2-enoyl-CoA + NADPH + H+ (R01278, EC 1.3.1.38). Catalysed by mitochondrial enoyl-[acyl-carrier protein] reductase / trans-2-enoyl-CoA reductase: VDAG_01873.
(6Z,9Z,12Z,15Z,18Z,21Z)-3-Oxotetracosahexaenoyl-CoA => (4Z,7Z,10Z,13Z,16Z,19Z)-Docosahexaenoyl-CoA. (4Z,7Z,10Z,13Z,16Z,19Z)-Docosahexaenoyl-CoA + Acetyl-CoA <=> CoA + (6Z,9Z,12Z,15Z,18Z,21Z)-3-Oxotetracosahexaenoyl-CoA (R07937, EC 2.3.1.16, 2.3.1.176). Catalysed by acetyl-CoA acyltransferase 1: VDAG_01631, VDAG_04957, VDAG_08146, VDAG_08250, VDAG_09090; sterol carrier protein 2: VDAG_07544.
(6Z,9Z,12Z,15Z,18Z)-3-Oxotetracosapentaenoyl-CoA => (4Z,7Z,10Z,13Z,16Z)-Docosapentaenoyl-CoA. (4Z,7Z,10Z,13Z,16Z)-Docosapentaenoyl-CoA + Acetyl-CoA <=> CoA + (6Z,9Z,12Z,15Z,18Z)-3-Oxotetracosapentaenoyl-CoA (R07953, EC 2.3.1.16, 2.3.1.176). Catalysed by acetyl-CoA acyltransferase 1: VDAG_01631, VDAG_04957, VDAG_08146, VDAG_08250, VDAG_09090; sterol carrier protein 2: VDAG_07544.
Hexadecanoic acid => Palmitoyl-CoA. ATP + Hexadecanoic acid + CoA <=> AMP + Palmitoyl-CoA + Diphosphate (R01280, EC 6.2.1.3). Catalysed by long-chain-fatty-acid---CoA ligase: VDAG_00401, VDAG_03940, VDAG_05523.
Hexadecanoyl-[acp] => 3-Oxostearoyl-[acp]. Hexadecanoyl-[acp] + Malonyl-[acyl-carrier protein] <=> 3-Oxostearoyl-[acp] + Acyl-carrier protein + CO2 (R07762, EC 2.3.1.179, 2.3.1.199). Catalysed by 3-oxoacyl-[acyl-carrier-protein] synthase II: VDAG_06409; fatty acid elongase 3: VDAG_01393.
3-Oxostearoyl-[acp] => (3R)-3-Hydroxyoctadecanoyl-[acyl-carrier protein]. 3-Oxostearoyl-[acp] + NADPH + H+ <=> (3R)-3-Hydroxyoctadecanoyl-[acyl-carrier protein] + NADP+ (R07763, EC 1.1.1.100). Catalysed by 3-oxoacyl-[acyl-carrier protein] reductase: VDAG_00183, VDAG_01146, VDAG_03451, VDAG_07401, VDAG_07542.
Hexadecanoyl-[acp] => Palmitoyl-CoA. Hexadecanoyl-[acp] + CoA <=> Palmitoyl-CoA + Acyl-carrier protein (R10700, EC 2.3.1.86). Catalysed by fatty acid synthase subunit beta, fungi type: VDAG_00631.
Palmitoyl-CoA => Hexadecanoic acid. Palmitoyl-CoA + H2O <=> CoA + Hexadecanoic acid (R01274, EC 3.1.2.22). Catalysed by palmitoyl-protein thioesterase: VDAG_00725.
Palmitoyl-CoA => 3-Oxostearoyl-CoA. Malonyl-CoA + Palmitoyl-CoA <=> 3-Oxostearoyl-CoA + CoA + CO2 (R07758, EC 2.3.1.199). Catalysed by fatty acid elongase 3: VDAG_01393.
3-Oxostearoyl-CoA => 3-Hydroxyoctadecanoyl-CoA. 3-Oxostearoyl-CoA + NADPH + H+ <=> 3-Hydroxyoctadecanoyl-CoA + NADP+ (R07759, EC 1.1.1.330). Catalysed by 17beta-estradiol 17-dehydrogenase / very-long-chain 3-oxoacyl-CoA reductase: VDAG_00743.
3-Hydroxyoctadecanoyl-CoA => (2E)-Octadecenoyl-CoA. 3-Hydroxyoctadecanoyl-CoA <=> (2E)-Octadecenoyl-CoA + H2O (R07760, EC 4.2.1.134). Catalysed by very-long-chain (3R)-3-hydroxyacyl-CoA dehydratase: VDAG_04151, VDAG_09815.
(2E)-Octadecenoyl-CoA => Stearoyl-CoA. (2E)-Octadecenoyl-CoA + NADPH + H+ <=> Stearoyl-CoA + NADP+ (R07761, EC 1.3.1.93). Catalysed by very-long-chain enoyl-CoA reductase: VDAG_07519.
Links Stearoyl-CoA and Oleoyl-CoA. Stearoyl-CoA + 2 Ferrocytochrome b5 + Oxygen + 2 H+ <=> Oleoyl-CoA + 2 Ferricytochrome b5 + 2 H2O (R02222, EC 1.14.19.1). Catalysed by stearoyl-CoA desaturase (Delta-9 desaturase): VDAG_08975.
Links Oleoyl-CoA and Linoleoyl-CoA. Oleoyl-CoA + 2 Ferrocytochrome b5 + Oxygen + 2 H+ <=> Linoleoyl-CoA + 2 Ferricytochrome b5 + 2 H2O (R11043, EC 1.14.19.6). Catalysed by omega-6 fatty acid desaturase / acyl-lipid omega-6 desaturase (Delta-12 desaturase): VDAG_02971.
Linoleoyl-CoA => (9Z,12Z,15Z)-Octadecatrienoyl-CoA. Linoleoyl-CoA + 2 Ferrocytochrome b5 + Oxygen + 2 H+ <=> (9Z,12Z,15Z)-Octadecatrienoyl-CoA + 2 Ferricytochrome b5 + 2 H2O (R12205, EC 1.14.19.-). Catalysed by bifunctional Delta-12/omega-3 fatty acid desaturase: VDAG_10469.
Malonate => Malonyl-CoA. ATP + Malonate + CoA <=> AMP + Diphosphate + Malonyl-CoA (R12300, EC 6.2.1.76, 6.2.1.-). Catalysed by malonyl-CoA/methylmalonyl-CoA synthetase: VDAG_01098.

Name of this pathway: Fatty acid metabolism - Verticillium dahliae
KEGG pathway vda01212
Class: Pathway map

Modules complete in this genome:
beta-Oxidation, acyl-CoA synthesis (M00086)
Fatty acid elongation in endoplasmic reticulum (M00415)
Fatty acid biosynthesis, initiation (M00082)
Fatty acid biosynthesis, elongation (M00083)
